One subsystem of Pseudomonas_E_yamanorum_MAG_01_testmultiplegenomes (TheMEMOLab/SalmonMicrobialGenomeAtlas_SMGA), a genome-scale metabolic model of an organism or community that the file does not name: 4 reactions and 6 genes.
The model file names no subsystems; reactions are grouped by the subsystem or pathway that their identifiers have in BiGG, VMH, KEGG or MetaCyc, so a group may be only a fragment of its pathway.

reaction | equation | compartment | EC | gene rule | PMID
thiosulfate cyanide sulfurtranserase | Thiosulfate + Hydrogen cyanide <-> H+ + Sulfite + Thiocyanate | cytosol | 2.8.1.1 | Pseudomonas_E_yamanorum_MAG_01__testmultiplegenomes.RAST.CDS.109 | -
adenosine 3 5 bisphosphate sulfite oxidized thioredoxin oxidoreductase 3 phosphoadenosine 5 phosphosulfate forming | Reduced thioredoxin + 3'-Phosphoadenylyl sulfate -> H+ + Adenosine 3',5'-bisphosphate + Sulfite + Oxidized thioredoxin | cytosol | 1.8.4.8 | Pseudomonas_E_yamanorum_MAG_01__testmultiplegenomes.RAST.CDS.1472 or Pseudomonas_E_yamanorum_MAG_01__testmultiplegenomes.RAST.CDS.986 | -
FMNH2 dependent monooxygenase methanesulfonate | O2 + Methanesulfonate + Reduced FMN -> H2O + H+ + FMN + Formaldehyde + Sulfite | cytosol | 1.14.14.34 | Pseudomonas_E_yamanorum_MAG_01__testmultiplegenomes.RAST.CDS.3088 | -
AMP sulfite acceptor oxidoreductase adenosine 5 phosphosulfate forming | FADH2 + Adenosine 5'-phosphosulfate -> 2 H+ + AMP + FAD + Sulfite | cytosol | 1.8.99.2 | Pseudomonas_E_yamanorum_MAG_01__testmultiplegenomes.RAST.CDS.369 and Pseudomonas_E_yamanorum_MAG_01__testmultiplegenomes.RAST.CDS.368 | -

Genes: Pseudomonas_E_yamanorum_MAG_01__testmultiplegenomes.RAST.CDS.109, Pseudomonas_E_yamanorum_MAG_01__testmultiplegenomes.RAST.CDS.1472, Pseudomonas_E_yamanorum_MAG_01__testmultiplegenomes.RAST.CDS.986, Pseudomonas_E_yamanorum_MAG_01__testmultiplegenomes.RAST.CDS.3088, Pseudomonas_E_yamanorum_MAG_01__testmultiplegenomes.RAST.CDS.369, Pseudomonas_E_yamanorum_MAG_01__testmultiplegenomes.RAST.CDS.368

Subsystem: Sulfur metabolism